# Fatty acid metabolism - Flavobacterium azooxidireducens
KEGG pathway faz01212
Organism: Flavobacterium azooxidireducens (Prokaryotes > Bacteria > Bacteroidota > Flavobacterium)
Derived from the reference map by orthology, which does not show that the pathway is active here.
Class: Pathway map

[Fatty acid biosynthesis, elongation (module M00083, complete in this genome)]
1) Acetyl-[acyl-carrier protein] + Malonyl-[acyl-carrier protein] => Acetoacetyl-[acp]. Acetyl-[acyl-carrier protein] + Malonyl-[acyl-carrier protein] <=> Acetoacetyl-[acp] + CO2 + Acyl-carrier protein (R04355, EC 2.3.1.179, 2.3.1.41). Catalysed by 3-oxoacyl-[acyl-carrier-protein] synthase I: M0M57_03565, M0M57_03580, M0M57_03645; 3-oxoacyl-[acyl-carrier-protein] synthase II: fabF (M0M57_05700).
2) Acetoacetyl-[acp] => (3R)-3-Hydroxybutanoyl-[acyl-carrier protein]. (3R)-3-Hydroxybutanoyl-[acyl-carrier protein] + NADP+ <=> Acetoacetyl-[acp] + NADPH + H+ (R04533, EC 1.1.1.100). Catalysed by 3-oxoacyl-[acyl-carrier protein] reductase: fabG (M0M57_03650), fabG (M0M57_15385).
3) (3R)-3-Hydroxybutanoyl-[acyl-carrier protein] => But-2-enoyl-[acyl-carrier protein]. (3R)-3-Hydroxybutanoyl-[acyl-carrier protein] <=> But-2-enoyl-[acyl-carrier protein] + H2O (R04428, EC 4.2.1.59). Catalysed by 3-hydroxyacyl-[acyl-carrier-protein] dehydratase: M0M57_03530; UDP-3-O-[3-hydroxymyristoyl] N-acetylglucosamine deacetylase / 3-hydroxyacyl-[acyl-carrier-protein] dehydratase: M0M57_15455.
4) But-2-enoyl-[acyl-carrier protein] => Butyryl-[acp]. Butyryl-[acp] + NAD+ <=> But-2-enoyl-[acyl-carrier protein] + NADH + H+ (R04429, EC 1.3.1.9). Catalysed by enoyl-[acyl-carrier protein] reductase I: M0M57_00685; enoyl-[acyl-carrier protein] reductase II: M0M57_01515. Alternatively: Butyryl-[acp] + NADP+ <=> But-2-enoyl-[acyl-carrier protein] + NADPH + H+ (R04430, EC 1.3.1.10). Catalysed by enoyl-[acyl-carrier protein] reductase I: M0M57_00685.
5) Butyryl-[acp] + Malonyl-[acyl-carrier protein] => 3-Oxohexanoyl-[acp]. Butyryl-[acp] + Malonyl-[acyl-carrier protein] <=> 3-Oxohexanoyl-[acp] + CO2 + Acyl-carrier protein (R04952, EC 2.3.1.179, 2.3.1.41). Catalysed by 3-oxoacyl-[acyl-carrier-protein] synthase I: M0M57_03565, M0M57_03580, M0M57_03645; 3-oxoacyl-[acyl-carrier-protein] synthase II: fabF.
6) 3-Oxohexanoyl-[acp] => (3R)-3-Hydroxyhexanoyl-[acyl-carrier protein]. (3R)-3-Hydroxyhexanoyl-[acyl-carrier protein] + NADP+ <=> 3-Oxohexanoyl-[acp] + NADPH + H+ (R04953, EC 1.1.1.100). Catalysed by 3-oxoacyl-[acyl-carrier protein] reductase: fabG.
7) (3R)-3-Hydroxyhexanoyl-[acyl-carrier protein] => trans-Hex-2-enoyl-[acp]. (3R)-3-Hydroxyhexanoyl-[acyl-carrier protein] <=> trans-Hex-2-enoyl-[acp] + H2O (R04954, EC 4.2.1.59). Catalysed by 3-hydroxyacyl-[acyl-carrier-protein] dehydratase: M0M57_03530; UDP-3-O-[3-hydroxymyristoyl] N-acetylglucosamine deacetylase / 3-hydroxyacyl-[acyl-carrier-protein] dehydratase: M0M57_15455.
8) trans-Hex-2-enoyl-[acp] => Hexanoyl-[acp]. Hexanoyl-[acp] + NAD+ <=> trans-Hex-2-enoyl-[acp] + NADH + H+ (R04955, EC 1.3.1.9). Catalysed by enoyl-[acyl-carrier protein] reductase I: M0M57_00685; enoyl-[acyl-carrier protein] reductase II: M0M57_01515. Alternatively: Hexanoyl-[acp] + NADP+ <=> trans-Hex-2-enoyl-[acp] + NADPH + H+ (R04956, EC 1.3.1.10). Catalysed by enoyl-[acyl-carrier protein] reductase I: M0M57_00685.
9) Hexanoyl-[acp] + Malonyl-[acyl-carrier protein] => 3-Oxooctanoyl-[acp]. Hexanoyl-[acp] + Malonyl-[acyl-carrier protein] <=> 3-Oxooctanoyl-[acp] + CO2 + Acyl-carrier protein (R04957, EC 2.3.1.179, 2.3.1.41). Catalysed by 3-oxoacyl-[acyl-carrier-protein] synthase I: M0M57_03565, M0M57_03580, M0M57_03645; 3-oxoacyl-[acyl-carrier-protein] synthase II: fabF.
10) 3-Oxooctanoyl-[acp] => (3R)-3-Hydroxyoctanoyl-[acyl-carrier protein]. (3R)-3-Hydroxyoctanoyl-[acyl-carrier protein] + NADP+ <=> 3-Oxooctanoyl-[acp] + NADPH + H+ (R04536, EC 1.1.1.100). Catalysed by 3-oxoacyl-[acyl-carrier protein] reductase: fabG.
11) (3R)-3-Hydroxyoctanoyl-[acyl-carrier protein] => trans-Oct-2-enoyl-[acp]. (3R)-3-Hydroxyoctanoyl-[acyl-carrier protein] <=> trans-Oct-2-enoyl-[acp] + H2O (R04537, EC 4.2.1.59). Catalysed by 3-hydroxyacyl-[acyl-carrier-protein] dehydratase: M0M57_03530; UDP-3-O-[3-hydroxymyristoyl] N-acetylglucosamine deacetylase / 3-hydroxyacyl-[acyl-carrier-protein] dehydratase: M0M57_15455.
12) trans-Oct-2-enoyl-[acp] => Octanoyl-[acp]. Octanoyl-[acp] + NAD+ <=> trans-Oct-2-enoyl-[acp] + NADH + H+ (R04958, EC 1.3.1.9). Catalysed by enoyl-[acyl-carrier protein] reductase I: M0M57_00685; enoyl-[acyl-carrier protein] reductase II: M0M57_01515. Alternatively: Octanoyl-[acp] + NADP+ <=> trans-Oct-2-enoyl-[acp] + NADPH + H+ (R04959, EC 1.3.1.10). Catalysed by enoyl-[acyl-carrier protein] reductase I: M0M57_00685.
13) Octanoyl-[acp] + Malonyl-[acyl-carrier protein] => 3-Oxodecanoyl-[acp]. Octanoyl-[acp] + Malonyl-[acyl-carrier protein] <=> 3-Oxodecanoyl-[acp] + CO2 + Acyl-carrier protein (R04960, EC 2.3.1.179, 2.3.1.41). Catalysed by 3-oxoacyl-[acyl-carrier-protein] synthase I: M0M57_03565, M0M57_03580, M0M57_03645; 3-oxoacyl-[acyl-carrier-protein] synthase II: fabF.
14) 3-Oxodecanoyl-[acp] => (3R)-3-Hydroxydecanoyl-[acyl-carrier protein]. (3R)-3-Hydroxydecanoyl-[acyl-carrier protein] + NADP+ <=> 3-Oxodecanoyl-[acp] + NADPH (R04534, EC 1.1.1.100). Catalysed by 3-oxoacyl-[acyl-carrier protein] reductase: fabG.
15) (3R)-3-Hydroxydecanoyl-[acyl-carrier protein] => trans-Dec-2-enoyl-[acp]. (3R)-3-Hydroxydecanoyl-[acyl-carrier protein] <=> trans-Dec-2-enoyl-[acp] + H2O (R04535, EC 4.2.1.59). Catalysed by 3-hydroxyacyl-[acyl-carrier-protein] dehydratase: M0M57_03530; UDP-3-O-[3-hydroxymyristoyl] N-acetylglucosamine deacetylase / 3-hydroxyacyl-[acyl-carrier-protein] dehydratase: M0M57_15455.
16) trans-Dec-2-enoyl-[acp] => Decanoyl-[acp]. Decanoyl-[acp] + NAD+ <=> trans-Dec-2-enoyl-[acp] + NADH + H+ (R04961, EC 1.3.1.9). Catalysed by enoyl-[acyl-carrier protein] reductase I: M0M57_00685; enoyl-[acyl-carrier protein] reductase II: M0M57_01515. Alternatively: Decanoyl-[acp] + NADP+ <=> trans-Dec-2-enoyl-[acp] + NADPH + H+ (R04962, EC 1.3.1.10). Catalysed by enoyl-[acyl-carrier protein] reductase I: M0M57_00685.
17) Decanoyl-[acp] + Malonyl-[acyl-carrier protein] => 3-Oxododecanoyl-[acp]. Decanoyl-[acp] + Malonyl-[acyl-carrier protein] <=> 3-Oxododecanoyl-[acp] + CO2 + Acyl-carrier protein (R04963, EC 2.3.1.179, 2.3.1.41). Catalysed by 3-oxoacyl-[acyl-carrier-protein] synthase I: M0M57_03565, M0M57_03580, M0M57_03645; 3-oxoacyl-[acyl-carrier-protein] synthase II: fabF.
18) 3-Oxododecanoyl-[acp] => (3R)-3-Hydroxydodecanoyl-[acyl-carrier protein]. (3R)-3-Hydroxydodecanoyl-[acyl-carrier protein] + NADP+ <=> 3-Oxododecanoyl-[acp] + NADPH + H+ (R04964, EC 1.1.1.100). Catalysed by 3-oxoacyl-[acyl-carrier protein] reductase: fabG.
19) (3R)-3-Hydroxydodecanoyl-[acyl-carrier protein] => trans-Dodec-2-enoyl-[acp]. (3R)-3-Hydroxydodecanoyl-[acyl-carrier protein] <=> trans-Dodec-2-enoyl-[acp] + H2O (R04965, EC 4.2.1.59). Catalysed by 3-hydroxyacyl-[acyl-carrier-protein] dehydratase: M0M57_03530; UDP-3-O-[3-hydroxymyristoyl] N-acetylglucosamine deacetylase / 3-hydroxyacyl-[acyl-carrier-protein] dehydratase: M0M57_15455.
20) trans-Dodec-2-enoyl-[acp] => Dodecanoyl-[acyl-carrier protein]. Dodecanoyl-[acyl-carrier protein] + NAD+ <=> trans-Dodec-2-enoyl-[acp] + NADH + H+ (R04724, EC 1.3.1.9). Catalysed by enoyl-[acyl-carrier protein] reductase I: M0M57_00685; enoyl-[acyl-carrier protein] reductase II: M0M57_01515. Alternatively: Dodecanoyl-[acyl-carrier protein] + NADP+ <=> trans-Dodec-2-enoyl-[acp] + NADPH + H+ (R04725, EC 1.3.1.10). Catalysed by enoyl-[acyl-carrier protein] reductase I: M0M57_00685.
21) Dodecanoyl-[acyl-carrier protein] + Malonyl-[acyl-carrier protein] => 3-Oxotetradecanoyl-[acp]. Dodecanoyl-[acyl-carrier protein] + Malonyl-[acyl-carrier protein] <=> 3-Oxotetradecanoyl-[acp] + CO2 + Acyl-carrier protein (R04726, EC 2.3.1.179, 2.3.1.41). Catalysed by 3-oxoacyl-[acyl-carrier-protein] synthase I: M0M57_03565, M0M57_03580, M0M57_03645; 3-oxoacyl-[acyl-carrier-protein] synthase II: fabF.
22) 3-Oxotetradecanoyl-[acp] => (3R)-3-Hydroxytetradecanoyl-[acyl-carrier protein]. (3R)-3-Hydroxytetradecanoyl-[acyl-carrier protein] + NADP+ <=> 3-Oxotetradecanoyl-[acp] + NADPH + H+ (R04566, EC 1.1.1.100). Catalysed by 3-oxoacyl-[acyl-carrier protein] reductase: fabG.
23) (3R)-3-Hydroxytetradecanoyl-[acyl-carrier protein] => trans-Tetradec-2-enoyl-[acp]. (3R)-3-Hydroxytetradecanoyl-[acyl-carrier protein] <=> trans-Tetradec-2-enoyl-[acp] + H2O (R04568, EC 4.2.1.59). Catalysed by 3-hydroxyacyl-[acyl-carrier-protein] dehydratase: M0M57_03530; UDP-3-O-[3-hydroxymyristoyl] N-acetylglucosamine deacetylase / 3-hydroxyacyl-[acyl-carrier-protein] dehydratase: M0M57_15455.
24) trans-Tetradec-2-enoyl-[acp] => Tetradecanoyl-[acp]. Tetradecanoyl-[acp] + NAD+ <=> trans-Tetradec-2-enoyl-[acp] + NADH + H+ (R04966, EC 1.3.1.9). Catalysed by enoyl-[acyl-carrier protein] reductase I: M0M57_00685; enoyl-[acyl-carrier protein] reductase II: M0M57_01515. Alternatively: Tetradecanoyl-[acp] + NADP+ <=> trans-Tetradec-2-enoyl-[acp] + NADPH + H+ (R04967, EC 1.3.1.10). Catalysed by enoyl-[acyl-carrier protein] reductase I: M0M57_00685.
25) Tetradecanoyl-[acp] + Malonyl-[acyl-carrier protein] => 3-Oxohexadecanoyl-[acp]. Tetradecanoyl-[acp] + Malonyl-[acyl-carrier protein] <=> 3-Oxohexadecanoyl-[acp] + CO2 + Acyl-carrier protein (R04968, EC 2.3.1.179, 2.3.1.41). Catalysed by 3-oxoacyl-[acyl-carrier-protein] synthase I: M0M57_03565, M0M57_03580, M0M57_03645; 3-oxoacyl-[acyl-carrier-protein] synthase II: fabF.
26) 3-Oxohexadecanoyl-[acp] => (3R)-3-Hydroxypalmitoyl-[acyl-carrier protein]. (3R)-3-Hydroxypalmitoyl-[acyl-carrier protein] + NADP+ <=> 3-Oxohexadecanoyl-[acp] + NADPH + H+ (R04543, EC 1.1.1.100). Catalysed by 3-oxoacyl-[acyl-carrier protein] reductase: fabG.
27) (3R)-3-Hydroxypalmitoyl-[acyl-carrier protein] => trans-Hexadec-2-enoyl-[acp]. (3R)-3-Hydroxypalmitoyl-[acyl-carrier protein] <=> trans-Hexadec-2-enoyl-[acp] + H2O (R04544, EC 4.2.1.59). Catalysed by 3-hydroxyacyl-[acyl-carrier-protein] dehydratase: M0M57_03530; UDP-3-O-[3-hydroxymyristoyl] N-acetylglucosamine deacetylase / 3-hydroxyacyl-[acyl-carrier-protein] dehydratase: M0M57_15455.
28) trans-Hexadec-2-enoyl-[acp] => Hexadecanoyl-[acp]. Hexadecanoyl-[acp] + NAD+ <=> trans-Hexadec-2-enoyl-[acp] + NADH + H+ (R04969, EC 1.3.1.9). Catalysed by enoyl-[acyl-carrier protein] reductase I: M0M57_00685; enoyl-[acyl-carrier protein] reductase II: M0M57_01515. Alternatively: Hexadecanoyl-[acp] + NADP+ <=> trans-Hexadec-2-enoyl-[acp] + NADPH + H+ (R04970, EC 1.3.1.10). Catalysed by enoyl-[acyl-carrier protein] reductase I: M0M57_00685.

[Fatty acid biosynthesis, initiation (module M00082, complete in this genome)]
1) Acetyl-CoA => Malonyl-CoA. ATP + Acetyl-CoA + HCO3- <=> ADP + Orthophosphate + Malonyl-CoA (R00742, EC 6.4.1.2). Catalysed by acetyl-CoA carboxylase, biotin carboxylase subunit: accC (M0M57_07580); acetyl-CoA carboxylase carboxyl transferase subunit alpha: M0M57_13225; acetyl-CoA carboxylase carboxyl transferase subunit beta: accD (M0M57_09255); acetyl-CoA carboxylase biotin carboxyl carrier protein: accB (M0M57_07575).
2) Malonyl-CoA => Malonyl-[acyl-carrier protein]. Malonyl-CoA + Acyl-carrier protein <=> CoA + Malonyl-[acyl-carrier protein] (R01626, EC 2.3.1.39). Catalysed by [acyl-carrier-protein] S-malonyltransferase: fabD (M0M57_04170).
3) From the substrate of step 1: Acetyl-CoA => Acetyl-[acyl-carrier protein]. Reaction R01624. No gene is listed for this step.
4) Acetyl-[acyl-carrier protein] + Malonyl-[acyl-carrier protein] => Acetoacetyl-[acp]. Reaction R04355 (M0M57_03565, M0M57_03580, M0M57_03645, fabF), as in step 1 of module M00083.
- Alternative to steps 3-4: Acetyl-CoA + Malonyl-[acyl-carrier protein] => Acetoacetyl-[acp]. Acetyl-CoA + Malonyl-[acyl-carrier protein] <=> Acetoacetyl-[acp] + CoA + CO2 (R10707, EC 2.3.1.180). Catalysed by 3-oxoacyl-[acyl-carrier-protein] synthase III: M0M57_03620, M0M57_07570, M0M57_09655, M0M57_10605.

[Further reactions]
- (S)-3-Hydroxyhexadecanoyl-CoA <=> 3-Oxopalmitoyl-CoA. (S)-3-Hydroxyhexadecanoyl-CoA + NAD+ <=> 3-Oxopalmitoyl-CoA + NADH + H+ (R04737, EC 1.1.1.35). Catalysed by 3-hydroxyacyl-CoA dehydrogenase: M0M57_12605.
- 3-Oxopalmitoyl-CoA <=> Tetradecanoyl-CoA + Acetyl-CoA. Tetradecanoyl-CoA + Acetyl-CoA <=> CoA + 3-Oxopalmitoyl-CoA (R03991, EC 2.3.1.16). Catalysed by acetyl-CoA acyltransferase: M0M57_12595.
- (S)-3-Hydroxytetradecanoyl-CoA <=> 3-Oxotetradecanoyl-CoA. (S)-3-Hydroxytetradecanoyl-CoA + NAD+ <=> 3-Oxotetradecanoyl-CoA + NADH (R04739, EC 1.1.1.35). Catalysed by 3-hydroxyacyl-CoA dehydrogenase: M0M57_12605.
- 3-Oxotetradecanoyl-CoA <=> Lauroyl-CoA + Acetyl-CoA. Lauroyl-CoA + Acetyl-CoA <=> CoA + 3-Oxotetradecanoyl-CoA (R03858, EC 2.3.1.16). Catalysed by acetyl-CoA acyltransferase: M0M57_12595.
- (S)-3-Hydroxydodecanoyl-CoA <=> 3-Oxododecanoyl-CoA. (S)-3-Hydroxydodecanoyl-CoA + NAD+ <=> 3-Oxododecanoyl-CoA + NADH + H+ (R04741, EC 1.1.1.35). Catalysed by 3-hydroxyacyl-CoA dehydrogenase: M0M57_12605.
- 3-Oxododecanoyl-CoA <=> Decanoyl-CoA + Acetyl-CoA. Decanoyl-CoA + Acetyl-CoA <=> CoA + 3-Oxododecanoyl-CoA (R04742, EC 2.3.1.16). Catalysed by acetyl-CoA acyltransferase: M0M57_12595.
- (S)-Hydroxydecanoyl-CoA <=> 3-Oxodecanoyl-CoA. (S)-Hydroxydecanoyl-CoA + NAD+ <=> 3-Oxodecanoyl-CoA + NADH + H+ (R04743, EC 1.1.1.35). Catalysed by 3-hydroxyacyl-CoA dehydrogenase: M0M57_12605.
- 3-Oxodecanoyl-CoA <=> Octanoyl-CoA + Acetyl-CoA. Octanoyl-CoA + Acetyl-CoA <=> CoA + 3-Oxodecanoyl-CoA (R03778, EC 2.3.1.16). Catalysed by acetyl-CoA acyltransferase: M0M57_12595.
- (S)-3-Hydroxyoctanoyl-CoA <=> 3-Oxooctanoyl-CoA. (S)-3-Hydroxyoctanoyl-CoA + NAD+ <=> 3-Oxooctanoyl-CoA + NADH + H+ (R04745, EC 1.1.1.35). Catalysed by 3-hydroxyacyl-CoA dehydrogenase: M0M57_12605.
- 3-Oxooctanoyl-CoA <=> Hexanoyl-CoA + Acetyl-CoA. Hexanoyl-CoA + Acetyl-CoA <=> CoA + 3-Oxooctanoyl-CoA (R04747, EC 2.3.1.16). Catalysed by acetyl-CoA acyltransferase: M0M57_12595.
- (S)-Hydroxyhexanoyl-CoA <=> 3-Oxohexanoyl-CoA. (S)-Hydroxyhexanoyl-CoA + NAD+ <=> 3-Oxohexanoyl-CoA + NADH + H+ (R04748, EC 1.1.1.35). Catalysed by 3-hydroxyacyl-CoA dehydrogenase: M0M57_12605.
- 3-Oxohexanoyl-CoA <=> Butanoyl-CoA + Acetyl-CoA. Acetyl-CoA + Butanoyl-CoA <=> CoA + 3-Oxohexanoyl-CoA (R01177, EC 2.3.1.16, 2.3.1.9). Catalysed by acetyl-CoA C-acetyltransferase: M0M57_14280; acetyl-CoA acyltransferase: M0M57_12595.
- (S)-3-Hydroxybutanoyl-CoA <=> Acetoacetyl-CoA. (S)-3-Hydroxybutanoyl-CoA + NAD+ <=> Acetoacetyl-CoA + NADH + H+ (R01975, EC 1.1.1.35). Catalysed by 3-hydroxyacyl-CoA dehydrogenase: M0M57_12605.
- Acetoacetyl-CoA <=> Acetyl-CoA. 2 Acetyl-CoA <=> CoA + Acetoacetyl-CoA (R00238, EC 2.3.1.16, 2.3.1.9). Catalysed by acetyl-CoA C-acetyltransferase: M0M57_14280; acetyl-CoA acyltransferase: M0M57_12595.
- Hexadecanoic acid => Palmitoyl-CoA. ATP + Hexadecanoic acid + CoA <=> AMP + Palmitoyl-CoA + Diphosphate (R01280, EC 6.2.1.3). Catalysed by long-chain-fatty-acid---CoA ligase: M0M57_12620.
- Hexadecanoyl-[acp] => 3-Oxostearoyl-[acp]. Hexadecanoyl-[acp] + Malonyl-[acyl-carrier protein] <=> 3-Oxostearoyl-[acp] + Acyl-carrier protein + CO2 (R07762, EC 2.3.1.179, 2.3.1.41). Catalysed by 3-oxoacyl-[acyl-carrier-protein] synthase I: M0M57_03565, M0M57_03580, M0M57_03645; 3-oxoacyl-[acyl-carrier-protein] synthase II: fabF.
- 3-Oxostearoyl-[acp] => (3R)-3-Hydroxyoctadecanoyl-[acyl-carrier protein]. 3-Oxostearoyl-[acp] + NADPH + H+ <=> (3R)-3-Hydroxyoctadecanoyl-[acyl-carrier protein] + NADP+ (R07763, EC 1.1.1.100). Catalysed by 3-oxoacyl-[acyl-carrier protein] reductase: fabG.
- (3R)-3-Hydroxyoctadecanoyl-[acyl-carrier protein] => (2E)-Octadecenoyl-[acp]. (3R)-3-Hydroxyoctadecanoyl-[acyl-carrier protein] <=> (2E)-Octadecenoyl-[acp] + H2O (R07764, EC 2.3.1.-, 4.2.1.-). Catalysed by 3-hydroxyacyl-[acyl-carrier-protein] dehydratase: M0M57_03530.
- (2E)-Octadecenoyl-[acp] => Octadecanoyl-[acyl-carrier protein]. (2E)-Octadecenoyl-[acp] + NADH + H+ <=> Octadecanoyl-[acyl-carrier protein] + NAD+ (R07765, EC 1.3.1.9). Catalysed by enoyl-[acyl-carrier protein] reductase I: M0M57_00685; enoyl-[acyl-carrier protein] reductase II: M0M57_01515.
- Links Octadecanoyl-[acyl-carrier protein] and Oleoyl-[acyl-carrier protein]. Octadecanoyl-[acyl-carrier protein] + 2 Reduced ferredoxin + Oxygen + 2 H+ <=> Oleoyl-[acyl-carrier protein] + 2 Oxidized ferredoxin + 2 H2O (R03370, EC 1.14.19.2). Catalysed by acyl-[acyl-carrier protein] desaturase: M0M57_06230.

[Modules complete in this genome]
- beta-Oxidation, acyl-CoA synthesis (M00086)
- Fatty acid biosynthesis, initiation (M00082)
- Fatty acid biosynthesis, elongation (M00083)
